Fluorobenzoate degradation in Salmonella enterica subsp enterica serovar Enteritidis str 648899 3 17
Subsystem of AGORA2 Salmonella enterica subsp enterica serovar Enteritidis str 648899 3 17, a genome-scale metabolic model of Salmonella enterica subsp enterica serovar Enteritidis str 648899 3 17, version 2.01. It holds 3 reactions and 1 gene.

1. 3-fluorocyclohexadiene-cis,cis-1,2-diol-1-carboxylate:NAD+oxidoreductase (decarboxylating)
   3-Fluorocyclohexadiene-cis,cis-1,2-diol-1-carboxylate + NAD+ -> 3-Fluorocatechol + CO2 + NADH  (cytosol)
   Genes: WP_000752163.1

2. 4-fluorocyclohexadiene-cis,cis-1,2-diol-1-carboxylate:NAD+oxidoreductase (decarboxylating)
   4-Fluorocyclohexadiene-cis,cis-1,2-diol-1-carboxylate + NAD+ <-> 4-Fluorocatechol + CO2 + NADH  (cytosol)
   Genes: WP_000752163.1

3. 5-Fluorocyclohexadiene-cis,cis-1,2-diol-1-carboxylate:NAD+oxidoreductase (decarboxylating)
   5-Fluorocyclohexadiene-cis,cis-1,2-diol-1-carboxylate + NAD+ <-> 4-Fluorocatechol + CO2 + NADH  (cytosol)
   Genes: WP_000752163.1